One subsystem of AGORA2 Escherichia coli H730, a genome-scale metabolic model of Escherichia coli H730, version 2.01: 3 reactions and 4 genes.

reaction | equation | compartment | EC | gene rule | PMID
Octopamine hydro-lyase (deaminating) | p-Hydroxyphenylethanolamine ⇌ (4-hydroxyphenyl)acetaldehyde + Ammonium | cytosol | - | ESSG_RS05245 or WP_001319848.1 | -
NADH:trimethylamine-N-oxide oxidoreductase, irreversible | FAD + H2O + trimethylamine → FADH2 + H+ + Trimethylamine N-oxide | cytosol | - | ESSG_RS17010 or ESSG_RS03860 | -
NADH:trimethylamine-N-oxide oxidorductase, irreversible | 2 H+ + NADH + Trimethylamine N-oxide → H2O + NAD+ + trimethylamine | cytosol | - | ESSG_RS17010 or ESSG_RS03860 | -

Subsystem: Primary amine metabolism